# Cardiolipin Biosynthesis CL(12:0/16:0/i-16:0/a-17:0) (SMP0190789)

Organism: Homo sapiens
Category: Metabolite Pathway / Metabolic

## Description
Cardiolipin (CL) is an important component of the inner mitochondrial membrane where it constitutes about 20% of the total lipid composition. It is essential for the optimal function of numerous enzymes that are involved in mitochondrial energy metabolism (Wikipedia). Cardiolipin biosynthesis occurs mainly in the mitochondria, but there also exists an alternative synthesis route for CDP-diacylglycerol that takes place in the endoplasmic reticulum. This second route may supplement this pathway. All membrane-localized enzymes are coloured dark green in the image. First, dihydroxyacetone phosphate (or glycerone phosphate) from glycolysis is used by the cytosolic enzyme glycerol-3-phosphate dehydrogenase [NAD(+)] to synthesize sn-glycerol 3-phosphate. Second, the mitochondrial outer membrane enzyme glycerol-3-phosphate acyltransferase esterifies an acyl-group to the sn-1 position of sn-glycerol 3-phosphate to form 1-acyl-sn-glycerol 3-phosphate (lysophosphatidic acid or LPA). Third, the enzyme 1-acyl-sn-glycerol-3-phosphate acyltransferase converts LPA into phosphatidic acid (PA or 1,2-diacyl-sn-glycerol 3-phosphate) by esterifying an acyl-group to the sn-2 position of the glycerol backbone. PA is then transferred to the inner mitochondrial membrane to continue cardiolipin synthesis. Fourth, magnesium-dependent phosphatidate cytidylyltransferase catalyzes the conversion of PA into CDP-diacylglycerol. Fifth, CDP-diacylglycerol--glycerol-3-phosphate 3-phosphatidyltransferase synthesizes phosphatidylglycerophosphate (PGP). Sixth, phosphatidylglycerophosphatase and protein-tyrosine phosphatase dephosphorylates PGP to form phosphatidylglycerol (PG). Last, cardiolipin synthase catalyzes the synthesis of cardiolipin by transferring a phosphatidyl group from a second CDP-diacylglycerol to PG. It requires a divalent metal cation cofactor.

## Reactions among these elements
1. Dihydroxyacetone phosphate + NADH => Glycerol 3-phosphate + NAD; enzyme: Glycerol-3-phosphate dehydrogenase [NAD(+)], cytoplasmic (GPD1)
2. Lauroyl-CoA + Glycerol 3-phosphate => Coenzyme A + LysoPA(12:0/0:0); enzyme: Glycerol-3-phosphate acyltransferase (GPAM), glycerol-3-phosphate acyltransferase

## Proteins
Glycerol-3-phosphate dehydrogenase [NAD(+)], cytoplasmic (GPD1, P21695); 1-Acyl-sn-glycerol-3-phosphate acyltransferase epsilon (AGPAT5, Q9NUQ2); Phosphatidate cytidylyltransferase 2 (CDS2, O95674); CDP-diacylglycerol--glycerol-3-phosphate 3-phosphatidyltransferase, mitochondrial (PGS1, Q32NB8); Phosphatidylglycerophosphatase and protein-tyrosine phosphatase 1 (PTPMT1, Q8WUK0); Cardiolipin synthase (CRLS1, Q9UJA2); Glycerol-3-phosphate acyltransferase

## Genes in the diagram
GPAM

## Metabolites
CDP-DG(12:0/16:0); CDP-DG(i-16:0/a-17:0); Coenzyme A; Cytidine monophosphate; Cytidine triphosphate; Dihydroxyacetone phosphate; Glycerol 3-phosphate; Hydrogen Ion; Lauroyl-CoA; LysoPA(12:0/0:0); NAD; NADH; PA(12:0/16:0); PG(16:0/16:0); PGP(12:0/16:0); Phosphate; Pyrophosphate; Water

## References
PMID 16678169, PMID 21173190, PMID 22409430, PMID 18238778, PMID 16460752, PMID 24549054, PMID 7772607, PMID 14702039, PMID 17974005